Path2Models BMID000000142731: Selenocompound metabolism
Organism: Helicobacter pylori (strain India7)
5 reactions and 5 genes.
The model assigns no subsystems; reactions are grouped by the KEGG pathway of their KEGG reaction, so a group may be only a fragment of its pathway. Arrows are two-way because the pipeline did not curate directions.

1. Hydrogen selenide:NADP+ oxidoreductase, EC 1.8.1.2, 1.8.1.9
   2 H(+) + 3 H2O + 3 NADP(+) + hydrogen selenide <=> 5 H(+) + selenous acid + 3 NADPH  (intracellular)
   Genes: HPIN_02470 or HPIN_05790

2. Selenomethionine:tRNAMet ligase (AMP-forming), EC 6.1.1.10
   diphosphate(3-) + AMP + Sem-tRNA(Met) <=> L-selenomethionine + ATP + tRNA(Met)  (intracellular)
   Genes: HPIN_05110

3. selenophosphate:L-seryl-tRNASec selenium transferase, EC 2.9.1.1
   H(+) + phosphate + L-selenocysteinyl-tRNA(Sec) <=> selenophosphate + L-seryl-tRNA(Sec)  (intracellular)
   Genes: HPIN_07545

4. Selenocystathionine L-homocysteine-lyase (deaminating), EC 4.4.1.8
   2 H(+) + NH4(+) + pyruvate + selenohomocysteine <=> 2 H(+) + L-selenocystathionine + H2O  (intracellular)
   Genes: HPIN_00515

5. methaneselenol:NADP+ oxidoreductase, EC 1.8.1.9
   2 H2O + 2 NADP(+) + methylselenol <=> 2 H(+) + Methylselenic acid + 2 NADPH  (intracellular)
   Genes: HPIN_02470 or HPIN_05790

Genes: HPIN_02470, HPIN_05790, HPIN_05110, HPIN_07545, HPIN_00515